GCA_001729785.1 (dienerlab/2026_strain_course): anteiso-branched-chain fatty acid biosynthesis
Organism: an organism or community that the file does not name
89 reactions and 18 genes.

1. L-Leucine:2-oxoglutarate aminotransferase (rxn00806_c0), EC 2.6.1.6, 2.6.1.42
   2-Oxoglutarate + L-Leucine <-> L-Glutamate + 4MOP  (cytosol)
   Genes: CP017183_1_1460 or CP017183_1_300 or CP017183_1_4165

2. L-Valine:2-oxoglutarate aminotransferase (rxn00903_c0), EC 2.6.1.6, 2.6.1.42
   2-Oxoglutarate + L-Valine <-> L-Glutamate + 3-Methyl-2-oxobutanoate  (cytosol)
   Genes: CP017183_1_1460 or CP017183_1_300 or CP017183_1_4165

3. L-Isoleucine:2-oxoglutarate aminotransferase (rxn01575_c0), EC 2.6.1.6, 2.6.1.42
   2-Oxoglutarate + L-Isoleucine <-> L-Glutamate + 3MOP  (cytosol)
   Genes: CP017183_1_1460 or CP017183_1_300 or CP017183_1_4165

4. (S)-3-methyl-2-oxopentanoate:NAD+ 2-oxidoreductase (CoA-methylbutanoylating) (rxn02269_c0), EC 1.2.1.25
   NAD + CoA + 3MOP -> CO2 + NADH + 2-Methylbutyryl-CoA  (cytosol)
   Genes: CP017183_1_1239

5. 3-methyl-2-oxobutanoate:NAD+ oxidoreductase (CoA-mehtylpropanoylating) (rxn00899_c0), EC 1.2.1.25
   NAD + CoA + 3-Methyl-2-oxobutanoate -> CO2 + NADH + Isobutyryl-CoA  (cytosol)
   Genes: CP017183_1_1239

6. 4-methyl-2-oxopentanoate:NAD+ oxidoreductase (CoA-mehtylpropanoylating) (rxn01207_c0), EC 1.2.1.25
   NAD + CoA + 4MOP -> CO2 + NADH + Isovaleryl-CoA  (cytosol)
   Genes: CP017183_1_1239

7. Dodecanoyl-[acyl-carrier protein]:malonyl-CoA C-acyltransferase(decarboxylating, oxoacyl- and enoyl-reducing) (rxn05324_c0), EC 1.3.1.9
   H+ + NADH + (2E)-Dodecenoyl-[acp] -> NAD + Dodecanoyl-ACP  (cytosol)
   Genes: CP017183_1_2371 or CP017183_1_2543

8. dodecanoyl-[acyl-carrier-protein]:malonyl-[acyl-carrier-protein] C-acyltransferase (decarboxylating) (rxn05345_c0), EC 2.3.1.179, 2.3.1.41
   H+ + Dodecanoyl-ACP + Malonyl-acyl-carrierprotein- -> CO2 + 3-oxotetradecanoyl-acp + ACP  (cytosol)
   Genes: CP017183_1_1584 or CP017183_1_1588 or CP017183_1_2543 or CP017183_1_3008 or CP017183_1_4069 or CP017183_1_836

9. (3R)-3-Hydroxytetradecanoyl-[acyl-carrier-protein]:NADP+ oxidoreductase (rxn05342_c0), EC 1.1.1.100
   NADP + HMA <-> H+ + NADPH + 3-oxotetradecanoyl-acp  (cytosol)
   Genes: CP017183_1_1586 or CP017183_1_2543 or CP017183_1_4068

10. Dodecanoyl-[acyl-carrier-protein] hydrolase (rxn06556_c0), EC 3.1.2.14
   H2O + Dodecanoyl-ACP -> H+ + ACP + ddca  (cytosol)
   Genes: CP017183_1_1009 or CP017183_1_1018 or CP017183_1_4046

11. (3R)-3-Hydroxybutanoyl-[acyl-carrier-protein] hydro-lyase (rxn05329_c0), EC 4.2.1.59
   (R)-3-Hydroxybutanoyl-[acyl-carrier protein] -> H2O + But-2-enoyl-[acyl-carrier protein]  (cytosol)
   Genes: CP017183_1_1478 or CP017183_1_792

12. Butyryl-[acyl-carrier protein]:malonyl-CoA C-acyltransferase(decarboxylating, oxoacyl- and enoyl-reducing) (rxn05322_c0), EC 1.3.1.9
   H+ + NADH + But-2-enoyl-[acyl-carrier protein] -> NAD + Butyryl-ACP  (cytosol)
   Genes: CP017183_1_2371 or CP017183_1_2543

13. butyryl-[acyl-carrier protein]:malonyl-[acyl-carrier-protein] C-acyltransferase (decarboxylating) (rxn05346_c0), EC 2.3.1.179, 2.3.1.41
   H+ + Butyryl-ACP + Malonyl-acyl-carrierprotein- -> CO2 + 3-Oxohexanoyl-[acp] + ACP  (cytosol)
   Genes: CP017183_1_1584 or CP017183_1_1588 or CP017183_1_2543 or CP017183_1_3008 or CP017183_1_4069 or CP017183_1_836

14. (3R)-3-Hydroxyhexanoyl-[acyl-carrier-protein]:NADP+ oxidoreductase (rxn05337_c0), EC 1.1.1.100
   NADP + D-3-Hydroxyhexanoyl-[acp] <-> H+ + NADPH + 3-Oxohexanoyl-[acp]  (cytosol)
   Genes: CP017183_1_1586 or CP017183_1_2543 or CP017183_1_4068

15. Butyryl-[acyl-carrier protein]:malonyl-CoA C-acyltransferase(decarboxylating, oxoacyl- and enoyl-reducing and thioester-hydrolysing) (rxn05353_c0), EC 1.3.1.10, 1.3.1.104, 1.3.1.39
   H+ + NADPH + But-2-enoyl-[acyl-carrier protein] -> NADP + Butyryl-ACP  (cytosol)
   Genes: CP017183_1_2371

16. 3-hydroxyacyl-[acyl-carrier-protein] dehydratase (n-C4:0) (rxn07981_c0), EC 4.2.1.59
   (R)-3-Hydroxyacyl-[acyl-carrier protein] <-> H2O + But-2-enoyl-[acyl-carrier protein]  (cytosol)
   Genes: CP017183_1_1478 or CP017183_1_792

17. (3R)-3-Hydroxybutanoyl-[acyl-carrier-protein] hydro-lyase (rxn05330_c0), EC 4.2.1.59
   D-3-Hydroxyhexanoyl-[acp] <-> H2O + (2E)-Hexenoyl-[acp]  (cytosol)
   Genes: CP017183_1_1478 or CP017183_1_2543 or CP017183_1_792

18. Hexanoyl-[acyl-carrier protein]:malonyl-CoA C-acyltransferase(decarboxylating, oxoacyl- and enoyl-reducing) (rxn05326_c0), EC 1.3.1.9
   H+ + NADH + (2E)-Hexenoyl-[acp] -> NAD + Hexanoyl-ACP  (cytosol)
   Genes: CP017183_1_2371 or CP017183_1_2543

19. hexanoyl-[acyl-carrier protein]:malonyl-[acyl-carrier-protein] C-acyltransferase (decarboxylating) (rxn05350_c0), EC 2.3.1.179, 2.3.1.41
   H+ + Hexanoyl-ACP + Malonyl-acyl-carrierprotein- -> CO2 + 3-oxooctanoyl-acp + ACP  (cytosol)
   Genes: CP017183_1_1584 or CP017183_1_1588 or CP017183_1_2543 or CP017183_1_3008 or CP017183_1_4069 or CP017183_1_836

20. (3R)-3-Hydroxyoctanoyl-[acyl-carrier-protein]:NADP+ oxidoreductase (rxn05341_c0), EC 1.1.1.100
   NADP + (R)-3-Hydroxyoctanoyl-[acyl-carrier protein] <-> H+ + NADPH + 3-oxooctanoyl-acp  (cytosol)
   Genes: CP017183_1_1586 or CP017183_1_2543 or CP017183_1_4068

21. Hexanoyl-[acyl-carrier protein]:oxoacyl- and enoyl-reducing and thioester-hydrolysing) (rxn05357_c0), EC 1.3.1.10, 1.3.1.104, 1.3.1.39
   H+ + NADPH + (2E)-Hexenoyl-[acp] -> NADP + Hexanoyl-ACP  (cytosol)
   Genes: CP017183_1_2371 or CP017183_1_2543

22. (3R)-3-Hydroxypalmitoyl-[acyl-carrier-protein] hydro-lyase (rxn05332_c0), EC 4.2.1.59
   R-3-hydroxypalmitoyl-acyl-carrierprotein- <-> H2O + (2E)-Hexadecenoyl-[acp]  (cytosol)
   Genes: CP017183_1_1478 or CP017183_1_2543 or CP017183_1_792

23. Hexadecanoyl-[acyl-carrier protein]:malonyl-CoA C-acyltransferase(decarboxylating, oxoacyl- and enoyl-reducing) (rxn05328_c0), EC 1.3.1.9
   H+ + NADH + (2E)-Hexadecenoyl-[acp] -> NAD + hexadecanoyl-acp  (cytosol)
   Genes: CP017183_1_2371 or CP017183_1_2543

24. Hexadecanoyl-[acyl-carrier protein:malonyl-CoA C-acyltransferase(decarboxylating, oxoacyl- and enoyl-reducing and thioester-hydrolysing) (rxn05354_c0), EC 1.3.1.10, 1.3.1.104, 1.3.1.39
   H+ + NADPH + (2E)-Hexadecenoyl-[acp] -> NADP + hexadecanoyl-acp  (cytosol)
   Genes: CP017183_1_2371 or CP017183_1_2543

25. trans hexadecenoyl-[acp] reductase (rxn08392_c0), EC 1.3.1.9
   H+ + NADH + (2E)-Hexadecenoyl-[acp] -> NAD + Palmitoyl-ACP  (cytosol)
   Genes: CP017183_1_2371

26. trans hexadecenoyl-[acp] reductase (NADPH, B-specific) (rxn08393_c0), EC 1.3.1.10, 1.3.1.104, 1.3.1.39
   H+ + NADPH + (2E)-Hexadecenoyl-[acp] <-> NADP + Palmitoyl-ACP  (cytosol)
   Genes: CP017183_1_2371

27. (3R)-3-Hydroxybutanoyl-[acyl-carrier-protein] hydro-lyase (rxn05334_c0), EC 4.2.1.59
   (R)-3-Hydroxyoctanoyl-[acyl-carrier protein] -> H2O + (2E)-Octenoyl-[acp]  (cytosol)
   Genes: CP017183_1_1478 or CP017183_1_2543 or CP017183_1_792

28. Octanoyl-[acyl-carrier protein]:malonyl-CoA C-acyltransferase(decarboxylating, oxoacyl- and enoyl-reducing) (rxn05325_c0), EC 1.3.1.9
   H+ + NADH + (2E)-Octenoyl-[acp] -> NAD + Octanoyl-ACP  (cytosol)
   Genes: CP017183_1_2371 or CP017183_1_2543

29. Octanoyl-[acyl-carrier protein]:malonyl-[acyl-carrier-protein] C-acyltransferase (decarboxylating) (rxn05343_c0), EC 2.3.1.179, 2.3.1.41
   H+ + Octanoyl-ACP + Malonyl-acyl-carrierprotein- -> CO2 + 3-oxodecanoyl-acp + ACP  (cytosol)
   Genes: CP017183_1_1584 or CP017183_1_1588 or CP017183_1_2543 or CP017183_1_3008 or CP017183_1_4069 or CP017183_1_836

30. (3R)-3-Hydroxydecanoyl-[acyl-carrier-protein]:NADP+ oxidoreductase (rxn05338_c0), EC 1.1.1.100
   H+ + NADPH + 3-oxodecanoyl-acp -> NADP + (R)-3-Hydroxydecanoyl-[acyl-carrier protein]  (cytosol)
   Genes: CP017183_1_1586 or CP017183_1_2543 or CP017183_1_4068

31. (3R)-3-Hydroxybutanoyl-[acyl-carrier-protein] hydro-lyase (rxn05333_c0), EC 4.2.1.59
   (R)-3-Hydroxydecanoyl-[acyl-carrier protein] <-> H2O + (2E)-Decenoyl-[acp]  (cytosol)
   Genes: CP017183_1_1478 or CP017183_1_2543 or CP017183_1_792

32. Decanoyl-[acyl-carrier protein]:malonyl-CoA C-acyltransferase(decarboxylating, oxoacyl- and enoyl-reducing) (rxn05327_c0), EC 1.3.1.9
   H+ + NADH + (2E)-Decenoyl-[acp] -> NAD + Decanoyl-ACP  (cytosol)
   Genes: CP017183_1_2371 or CP017183_1_2543

33. Decanoyl-[acyl-carrier protein]:malonyl-[acyl-carrier-protein] C-acyltransferase (decarboxylating) (rxn05348_c0), EC 2.3.1.179, 2.3.1.41
   H+ + Decanoyl-ACP + Malonyl-acyl-carrierprotein- -> CO2 + 3-oxododecanoyl-acp + ACP  (cytosol)
   Genes: CP017183_1_1584 or CP017183_1_1588 or CP017183_1_2543 or CP017183_1_3008 or CP017183_1_4069 or CP017183_1_836

34. (3R)-3-Hydroxydodecanoyl-[acyl-carrier-protein]:NADP+ oxidoreductase (rxn05340_c0), EC 1.1.1.100
   NADP + D-3-Hydroxydodecanoyl-[acp] <-> H+ + NADPH + 3-oxododecanoyl-acp  (cytosol)
   Genes: CP017183_1_1586 or CP017183_1_2543 or CP017183_1_4068

35. fatty-acyl-ACP hydrolase (rxn08433_c0), EC 3.1.2.14
   H2O + Decanoyl-ACP -> H+ + ACP + Decanoate  (cytosol)
   Genes: CP017183_1_1018

36. Decanoyl-[acyl-carrier protein]:malonyl-CoA C-acyltransferase(decarboxylating, oxoacyl- and enoyl-reducing and thioester-hydrolysing) (rxn05356_c0), EC 1.3.1.10, 1.3.1.104, 1.3.1.39
   H+ + NADPH + (2E)-Decenoyl-[acp] -> NADP + Decanoyl-ACP  (cytosol)
   Genes: CP017183_1_2371 or CP017183_1_2543

37. fatty-acyl-ACP hydrolase (rxn08438_c0), EC 3.1.2.14
   H2O + Octanoyl-ACP -> H+ + ACP + octanoate  (cytosol)
   Genes: CP017183_1_1018

38. Octanoyl-[acyl-carrier protein]:malonyl-CoA C-acyltransferase(decarboxylating, oxoacyl- and enoyl-reducing and thioester-hydrolysing) (rxn05352_c0), EC 1.3.1.10, 1.3.1.104, 1.3.1.39
   H+ + NADPH + (2E)-Octenoyl-[acp] -> NADP + Octanoyl-ACP  (cytosol)
   Genes: CP017183_1_2371 or CP017183_1_2543

39. (3R)-3-Hydroxypalmitoyl-[acyl-carrier-protein] hydro-lyase (rxn05335_c0), EC 4.2.1.59
   HMA <-> H2O + (2E)-Tetradecenoyl-[acp]  (cytosol)
   Genes: CP017183_1_1478 or CP017183_1_2543 or CP017183_1_792

40. Tetradecanoyl-[acyl-carrier protein]:malonyl-CoA C-acyltransferase(decarboxylating, oxoacyl- and enoyl-reducing) (rxn05323_c0), EC 1.3.1.9
   H+ + NADH + (2E)-Tetradecenoyl-[acp] -> NAD + Myristoyl-ACP  (cytosol)
   Genes: CP017183_1_2371 or CP017183_1_2543

41. Tetradecanoyl-[acyl-carrier protein]:malonyl-[acyl-carrier-protein] C-acyltransferase (decarboxylating) (rxn05344_c0), EC 2.3.1.179, 2.3.1.41
   H+ + Myristoyl-ACP + Malonyl-acyl-carrierprotein- -> CO2 + 3-oxohexadecanoyl-acp + ACP  (cytosol)
   Genes: CP017183_1_1584 or CP017183_1_1588 or CP017183_1_2543 or CP017183_1_3008 or CP017183_1_4069 or CP017183_1_836

42. (3R)-3-Hydroxypalmitoyl-[acyl-carrier-protein]:NADP+ oxidoreductase (rxn05336_c0), EC 1.1.1.100
   NADP + R-3-hydroxypalmitoyl-acyl-carrierprotein- <-> H+ + NADPH + 3-oxohexadecanoyl-acp  (cytosol)
   Genes: CP017183_1_1586 or CP017183_1_2543 or CP017183_1_4068

43. fatty-acyl-ACP hydrolase (rxn08434_c0), EC 3.1.2.14
   H2O + Myristoyl-ACP -> H+ + ACP + Myristic acid  (cytosol)
   Genes: CP017183_1_1018

44. Tetradecanoyl-[acyl-carrier protein]:malonyl-CoA C-acyltransferase(decarboxylating, oxoacyl- and enoyl-reducing and thioester-hydrolysing) (rxn05351_c0), EC 1.3.1.10, 1.3.1.104, 1.3.1.39
   H+ + NADPH + (2E)-Tetradecenoyl-[acp] -> NADP + Myristoyl-ACP  (cytosol)
   Genes: CP017183_1_2371 or CP017183_1_2543

45. (3R)-3-Hydroxybutanoyl-[acyl-carrier protein]:NADP+ oxidoreductase (rxn05339_c0), EC 1.1.1.100
   NADP + (R)-3-Hydroxybutanoyl-[acyl-carrier protein] <-> H+ + NADPH + Acetoacetyl-ACP  (cytosol)
   Genes: CP017183_1_1586 or CP017183_1_2543 or CP017183_1_4068

46. Acyl-[acyl-carrier-protein]:malonyl-[acyl-carrier-protein] C-acyltransferase (decarboxylating) (rxn05347_c0), EC 2.3.1.179, 2.3.1.41
   H+ + Malonyl-acyl-carrierprotein- + Acetyl-ACP -> CO2 + Acetoacetyl-ACP + ACP  (cytosol)
   Genes: CP017183_1_1584 or CP017183_1_1588 or CP017183_1_2543 or CP017183_1_3008 or CP017183_1_4069 or CP017183_1_836

47. Dodecanoyl-[acyl-carrier protein]: malonyl-CoA C-acyltransferase(decarboxylating, oxoacyl- and enoyl-reducing and thioester-hydrolysing) (rxn05355_c0), EC 1.3.1.10, 1.3.1.104, 1.3.1.39
   H+ + NADPH + (2E)-Dodecenoyl-[acp] -> NADP + Dodecanoyl-ACP  (cytosol)
   Genes: CP017183_1_2371 or CP017183_1_2543

48. 4-methyl-3-oxo-hexanoyl-ACP:NADP+ oxidoreductase (rxn05360_c0), EC 1.1.1.100
   H+ + NADPH + 4-methyl-3-oxo-hexanoyl-ACP <-> NADP + 4-methyl-3-hydroxy-hexanoyl-ACP  (cytosol)
   Genes: CP017183_1_1586 or CP017183_1_4068

49. 6-methyl-3-oxo-octanoyl-ACP:NADP+ oxidoreductase (rxn05364_c0), EC 1.1.1.100
   H+ + NADPH + 6-methyl-3-oxo-octanoyl-ACP <-> NADP + 6-methyl-3-hydroxy-octanoyl-ACP  (cytosol)
   Genes: CP017183_1_1586 or CP017183_1_4068

50. 8-methyl-3-oxo-decanoyl-ACP:NADP+ oxidoreductase (rxn05368_c0), EC 1.1.1.100
   H+ + NADPH + 8-methyl-3-oxo-decanoyl-ACP <-> NADP + 8-methyl-3-hydroxy-decanoyl-ACP  (cytosol)
   Genes: CP017183_1_1586 or CP017183_1_4068

51. 10-methyl-3-oxo-dodecanoyl-ACP:NADP+ oxidoreductase (rxn05372_c0), EC 1.1.1.100
   H+ + NADPH + 10-methyl-3-oxo-dodecanoyl-ACP <-> NADP + 10-methyl-3-hydroxy-dodecanoyl-ACP  (cytosol)
   Genes: CP017183_1_1586 or CP017183_1_4068

52. 12-methyl-3-oxo-tetra-decanoyl-ACP:NADP+ oxidoreductase (rxn05376_c0), EC 1.1.1.100
   H+ + NADPH + 12-methyl-3-oxo-tetra-decanoyl-ACP <-> NADP + 12-methyl-3-hydroxy-tetra-decanoyl-ACP  (cytosol)
   Genes: CP017183_1_1586 or CP017183_1_4068

53. 14-methyl-3-oxo-hexa-decanoyl-ACP:NADP+ oxidoreductase (rxn05380_c0), EC 1.1.1.100
   H+ + NADPH + 14-methyl-3-oxo-hexa-decanoyl-ACP <-> NADP + 14-methyl-3-hydroxy-hexa-decanoyl-ACP  (cytosol)
   Genes: CP017183_1_1586 or CP017183_1_4068

54. 5-methyl-3-oxo-hexanoyl-ACP:NADP+ oxidoreductase (rxn05385_c0), EC 1.1.1.100
   H+ + NADPH + 5-methyl-3-oxo-hexanoyl-ACP <-> NADP + 5-methyl-3-hydroxy-hexanoyl-ACP  (cytosol)
   Genes: CP017183_1_1586 or CP017183_1_4068

55. 7-methyl-3-oxo-octanoyl-ACP:NADP+ oxidoreductase (rxn05389_c0), EC 1.1.1.100
   H+ + NADPH + 7-methyl-3-oxo-octanoyl-ACP <-> NADP + 7-methyl-3-hydroxy-octanoyl-ACP  (cytosol)
   Genes: CP017183_1_1586 or CP017183_1_4068

56. 9-methyl-3-oxo-decanoyl-ACP:NADP+ oxidoreductase (rxn05393_c0), EC 1.1.1.100
   H+ + NADPH + 9-methyl-3-oxo-decanoyl-ACP <-> NADP + 9-methyl-3-hydroxy-decanoyl-ACP  (cytosol)
   Genes: CP017183_1_1586 or CP017183_1_4068

57. 11-methyl-3-oxo-dodecanoyl-ACP:NADP+ oxidoreductase (rxn05397_c0), EC 1.1.1.100
   H+ + NADPH + 11-methyl-3-oxo-dodecanoyl-ACP <-> NADP + 11-methyl-3-hydroxy-dodecanoyl-ACP  (cytosol)
   Genes: CP017183_1_1586 or CP017183_1_4068

58. 13-methyl-3-oxo-tetra-decanoyl-ACP:NADP+ oxidoreductase (rxn05401_c0), EC 1.1.1.100
   H+ + NADPH + 13-methyl-3-oxo-tetra-decanoyl-ACP <-> NADP + 13-methyl-3-hydroxy-tetra-decanoyl-ACP  (cytosol)
   Genes: CP017183_1_1586 or CP017183_1_4068

59. 15-methyl-3-oxo-hexa-decanoyl-ACP:NADP+ oxidoreductase (rxn05405_c0), EC 1.1.1.100
   H+ + NADPH + 15-methyl-3-oxo-hexa-decanoyl-ACP <-> NADP + 15-methyl-3-hydroxy-hexa-decanoyl-ACP  (cytosol)
   Genes: CP017183_1_1586 or CP017183_1_4068

60. 4-methyl-3-oxo-pentanoyl-ACP:NADP+ oxidoreductase (rxn05410_c0), EC 1.1.1.100
   H+ + NADPH + 4-methyl-3-oxo-pentanoyl-ACP <-> NADP + 4-methyl-3-hydroxy-pentanoyl-ACP  (cytosol)
   Genes: CP017183_1_1586 or CP017183_1_4068

61. 6-methyl-3-oxo-heptanoyl-ACP:NADP+ oxidoreductase (rxn05414_c0), EC 1.1.1.100
   H+ + NADPH + 6-methyl-3-oxo-heptanoyl-ACP <-> NADP + 6-methyl-3-hydroxy-heptanoyl-ACP  (cytosol)
   Genes: CP017183_1_1586 or CP017183_1_4068

62. 8-methyl-3-oxo-nonanoyl-ACP:NADP+ oxidoreductase (rxn05418_c0), EC 1.1.1.100
   H+ + NADPH + 8-methyl-3-oxo-nonanoyl-ACP <-> NADP + 8-methyl-3-hydroxy-nonanoyl-ACP  (cytosol)
   Genes: CP017183_1_1586 or CP017183_1_4068

63. 10-methyl-3-oxo-undecanoyl-ACP:NADP+ oxidoreductase (rxn05422_c0), EC 1.1.1.100
   H+ + NADPH + 10-methyl-3-oxo-undecanoyl-ACP <-> NADP + 10-methyl-3-hydroxy-undecanoyl-ACP  (cytosol)
   Genes: CP017183_1_1586 or CP017183_1_4068

64. 12-methyl-3-oxo-tridecanoyl-ACP:NADP+ oxidoreductase (rxn05426_c0), EC 1.1.1.100
   H+ + NADPH + 12-methyl-3-oxo-tridecanoyl-ACP <-> NADP + 12-methyl-3-hydroxy-tridecanoyl-ACP  (cytosol)
   Genes: CP017183_1_1586 or CP017183_1_4068

65. 14-methyl-3-oxo-pentadecanoyl-ACP:NADP+ oxidoreductase (rxn05430_c0), EC 1.1.1.100
   H+ + NADPH + 14-methyl-3-oxo-pentadecanoyl-ACP <-> NADP + 14-methyl-3-hydroxy-pentadecanoyl-ACP  (cytosol)
   Genes: CP017183_1_1586 or CP017183_1_4068

66. 3-Hydroxyoctodecanoyl-ACP:NADP+ oxidoreductase (rxn05461_c0), EC 1.1.1.100
   H+ + NADPH + 3-Oxooctodecanoyl-ACP <-> NADP + 3-Hydroxyoctodecanoyl-ACP  (cytosol)
   Genes: CP017183_1_1586 or CP017183_1_4068

67. acyl-[acyl-carrier-protein]:NAD+ oxidoreductase (rxn05994_c0), EC 1.3.1.9
   H+ + NADH + trans-2,3-Dehydroacyl-[acyl-carrier protein] -> NAD + Acyl-[acyl-carrier protein]  (cytosol)
   Genes: CP017183_1_2371

68. Acyl-[acyl-carrier protein]:NADP+ oxidoreductase (A-specific) (rxn05995_c0), EC 1.3.1.10, 1.3.1.104, 1.3.1.39
   H+ + NADPH + trans-2,3-Dehydroacyl-[acyl-carrier protein] -> NADP + Acyl-[acyl-carrier protein]  (cytosol)
   Genes: CP017183_1_2371

69. (3R)-3-Hydroxypalmitoyl-[acyl-carrier protein] hydro-lyase (rxn06698_c0), EC 4.2.1.59
   R-3-hydroxypalmitoyl-acyl-carrierprotein- <-> H2O + 2-Hexadecenoyl-[acyl-carrier protein]  (cytosol)
   Genes: CP017183_1_1478 or CP017183_1_792

70. rxn07579 (rxn07579_c0), EC 1.3.1.9
   H+ + NADH + (2E)-Octadecenoyl-[acp] -> NAD + Stearoyl-[acyl-carrier protein]  (cytosol)
   Genes: CP017183_1_2371

71. 3-oxoacyl-[acyl-carrier-protein] reductase (n-C12:1) (rxn07987_c0), EC 1.1.1.100
   H+ + NADPH + 3-oxo-cis-dodec-5-enoyl-[acyl-carrier protein] <-> NADP + (R)-3-hydroxy-cis-dodec-5-enoyl-[acyl-carrier protein]  (cytosol)
   Genes: CP017183_1_1586 or CP017183_1_4068

72. 3-hydroxyacyl-[acyl-carrier-protein] dehydratase (n-C12:1) (rxn07976_c0), EC 4.2.1.59
   (R)-3-hydroxy-cis-dodec-5-enoyl-[acyl-carrier protein] -> H2O + trans-3-cis-5-dodecenoyl-[acyl-carrier protein]  (cytosol)
   Genes: CP017183_1_1478 or CP017183_1_792

73. enoyl-[acyl-carrier-protein] reductase (NADH) (n-C12:1) (rxn08386_c0), EC 1.3.1.9
   H+ + NADH + trans-3-cis-5-dodecenoyl-[acyl-carrier protein] <-> NAD + cis-dodec-5-enoyl-[acyl-carrier protein]  (cytosol)
   Genes: CP017183_1_2371

74. enoyl-[acyl-carrier-protein] reductase (NADPH) (n-C12:1) (rxn08387_c0), EC 1.3.1.10, 1.3.1.104, 1.3.1.39
   H+ + NADPH + trans-3-cis-5-dodecenoyl-[acyl-carrier protein] <-> NADP + cis-dodec-5-enoyl-[acyl-carrier protein]  (cytosol)
   Genes: CP017183_1_2371

75. 3-oxoacyl-[acyl-carrier-protein] reductase (n-C14:1) (rxn07989_c0), EC 1.1.1.100
   H+ + NADPH + 3-oxo-cis-myristol-7-eoyl-[acyl-carrier protein] <-> NADP + (R)-3-hydroxy-cis-myristol-7-eoyl-[acyl-carrier protein]  (cytosol)
   Genes: CP017183_1_1586 or CP017183_1_4068

76. 3-hydroxyacyl-[acyl-carrier-protein] dehydratase (n-C14:1) (rxn07977_c0), EC 4.2.1.59
   (R)-3-hydroxy-cis-myristol-7-eoyl-[acyl-carrier protein] -> H2O + trans-3-cis-7-myristoleoyl-[acyl-carrier protein]  (cytosol)
   Genes: CP017183_1_1478 or CP017183_1_792

77. enoyl-[acyl-carrier-protein] reductase (NADH) (n-C14:1) (rxn08390_c0), EC 1.3.1.9
   H+ + NADH + trans-3-cis-7-myristoleoyl-[acyl-carrier protein] <-> NAD + Tetradecenoyl-ACP  (cytosol)
   Genes: CP017183_1_2371

78. enoyl-[acyl-carrier-protein] reductase (NADPH) (n-C14:1) (rxn08391_c0), EC 1.3.1.10, 1.3.1.104, 1.3.1.39
   H+ + NADPH + trans-3-cis-7-myristoleoyl-[acyl-carrier protein] <-> NADP + Tetradecenoyl-ACP  (cytosol)
   Genes: CP017183_1_2371

79. 3-oxoacyl-[acyl-carrier-protein] reductase (n-C16:1) (rxn07991_c0), EC 1.1.1.100
   H+ + NADPH + 3-oxo-cis-palm-9-eoyl-[acyl-carrier protein] <-> NADP + (R)-3-hydroxy-cis-palm-9-eoyl-[acyl-carrier protein]  (cytosol)
   Genes: CP017183_1_1586 or CP017183_1_4068

80. 3-hydroxyacyl-[acyl-carrier-protein] dehydratase (n-C16:1) (rxn07978_c0), EC 4.2.1.59
   (R)-3-hydroxy-cis-palm-9-eoyl-[acyl-carrier protein] -> H2O + trans-3-cis-9-palmitoleoyl-[acyl-carrier protein]  (cytosol)
   Genes: CP017183_1_1478 or CP017183_1_792

81. enoyl-[acyl-carrier-protein] reductase (NADH) (n-C16:1) (rxn08394_c0), EC 1.3.1.9
   H+ + NADH + trans-3-cis-9-palmitoleoyl-[acyl-carrier protein] <-> NAD + Hexadecenoyl-ACP  (cytosol)
   Genes: CP017183_1_2371

82. enoyl-[acyl-carrier-protein] reductase (NADPH) (n-C16:1) (rxn08395_c0), EC 1.3.1.10, 1.3.1.104, 1.3.1.39
   H+ + NADPH + trans-3-cis-9-palmitoleoyl-[acyl-carrier protein] <-> NADP + Hexadecenoyl-ACP  (cytosol)
   Genes: CP017183_1_2371

83. 3-oxoacyl-[acyl-carrier-protein] reductase (n-C18:0) (rxn07992_c0), EC 1.1.1.100
   H+ + NADPH + 3-Oxooctadecanoyl-[acyl-carrier protein] <-> NADP + R-3-Hydroxyoctadecanoyl-acyl-carrierprotein-  (cytosol)
   Genes: CP017183_1_1586 or CP017183_1_4068

84. 3-hydroxyacyl-[acyl-carrier-protein] dehydratase (n-C18:0) (rxn07979_c0), EC 4.2.1.59
   R-3-Hydroxyoctadecanoyl-acyl-carrierprotein- -> H2O + trans-octadec-2-enoyl-[acyl-carrier protein]  (cytosol)
   Genes: CP017183_1_1478 or CP017183_1_792

85. 3-oxoacyl-[acyl-carrier-protein] reductase (n-C18:1) (rxn07993_c0), EC 1.1.1.100
   H+ + NADPH + 3-oxo-cis-vacc-11-enoyl-[acyl-carrier protein] <-> NADP + (R)-3-hydroxy-cis-vacc-11-enoyl-[acyl-carrier protein]  (cytosol)
   Genes: CP017183_1_1586 or CP017183_1_4068

86. 3-hydroxyacyl-[acyl-carrier-protein] dehydratase (n-C18:1) (rxn07980_c0), EC 4.2.1.59
   (R)-3-hydroxy-cis-vacc-11-enoyl-[acyl-carrier protein] -> H2O + trans-3-cis-11-vacceoyl-[acyl-carrier protein]  (cytosol)
   Genes: CP017183_1_1478 or CP017183_1_792

87. enoyl-[acyl-carrier-protein] reductase (NADH) (n-C18:1) (rxn08398_c0), EC 1.3.1.9
   H+ + NADH + trans-3-cis-11-vacceoyl-[acyl-carrier protein] <-> NAD + Octadecenoyl-ACP  (cytosol)
   Genes: CP017183_1_2371

88. enoyl-[acyl-carrier-protein] reductase (NADPH) (n-C18:1) (rxn08399_c0), EC 1.3.1.10, 1.3.1.104, 1.3.1.39
   H+ + NADPH + trans-3-cis-11-vacceoyl-[acyl-carrier protein] <-> NADP + Octadecenoyl-ACP  (cytosol)
   Genes: CP017183_1_2371

89. fatty-acyl-ACP hydrolase (rxn09456_c0), EC 3.1.2.14
   H2O + Octadecanoyl-ACP -> H+ + ACP + ocdca  (cytosol)
   Genes: CP017183_1_1018

Genes: CP017183_1_1460, CP017183_1_300, CP017183_1_4165, CP017183_1_1239, CP017183_1_2371, CP017183_1_2543, CP017183_1_1478, CP017183_1_792, CP017183_1_1586, CP017183_1_4068, CP017183_1_1584, CP017183_1_1588, CP017183_1_3008, CP017183_1_4069, CP017183_1_836, CP017183_1_1009, CP017183_1_1018, CP017183_1_4046